Beta-alanine metabolism in Helicobacter pylori Hp A 8
Subsystem of AGORA2 Helicobacter pylori Hp A 8, a genome-scale metabolic model of Helicobacter pylori Hp A 8, version 2.01. It holds 3 reactions and 4 genes.
Reactions are grouped by the subsystem they have in other AGORA2 strains.

reaction | equation | compartment | EC | gene rule | PMID
ABUTD: Aminobutyraldehyde Dehydrogenase | 4-Aminobutanal + H2O + NAD+ => 4-Aminobutanoate + 2 H+ + NADH | cytoplasm | 1.2.1.-, 1.2.1.19, 1.2.1.3 | DV54_RS07210 or WP_000860900.1 | -
ASP1DC: Aspartate 1-Decarboxylase | L-aspartate + H+ => beta-alanine + CO2 | cytoplasm | 4.1.1.11, 4.1.1.15 | 992053.3.1366.peg | -
BAMHH: beta-Alanyl-N(pai)-methyl-L-histidine hydrolase | Anserine + H2O <=> 3-Methylhistidine + beta-alanine | cytoplasm | - | DV54_RS03920 | -